Propanoate metabolism in Bacteroides ihuae
Subsystem of 1852362.3 (emmamglass/ProbioticsAndWomensHealth), a genome-scale metabolic model of Bacteroides ihuae. It holds 9 reactions and 12 genes.
The model file names no subsystems; reactions are grouped by the subsystem or pathway that their identifiers have in BiGG, VMH, KEGG or MetaCyc, so a group may be only a fragment of its pathway.
Gene identifiers with a prefix, such as thv:ADU37_CDS00650, appear to be sequence matches in KEGG and can belong to other species.

1. Propanoate:CoA ligase (ADP-forming), EC 6.2.1.13
   Propionate + ATP + CoA <=> ADP + Phosphate + Propionyl-CoA  (cytosol)
   Genes: thv:ADU37_CDS00650

2. Propionyladenylate:Coa Propionyltransferase, EC 6.2.1.1, 6.2.1.17
   CoA + Propionyladenylate <=> AMP + H+ + Propionyl-CoA  (cytosol)
   Genes: bfr:BF0528 or rch:RUM_09930

3. 2-Oxobutanoate formate lyase, EC 2.3.1.-, 2.3.1.54
   CoA + 2-Oxobutyrate <=> Formate + Propionyl-CoA  (cytosol)
   Genes: boa:Bovatus_04977 or geo:Geob_3258

4. PTAALT-RXN, EC 2.3.1.-, 2.3.1.222, 2.3.1.8
   Phosphate + Propionyl-CoA <=> CoA + Propionyl phosphate  (cytosol)
   Genes: bfr:BF0478

5. ATP:propanoate phosphotransferase, EC 2.7.2.1, 2.7.2.15
   ATP + Propionate <=> Propionyl phosphate + ADP  (cytosol)
   Genes: achr:C2U31_11105 or bis:DXK01_002660

6. ATP:propanoate adenyltransferase, EC 6.2.1.1, 6.2.1.17
   ATP + Propionate => Propionyladenylate + PPi  (cytosol)
   Genes: bfr:BF0528 or rch:RUM_09930

7. Glycerone-Phosphate Phosphate-Lyase (Methylglyoxal-Forming), EC 4.2.3.3
   Glycerone-phosphate => Phosphate + 2-Oxopropanal  (cytosol)
   Genes: bfr:BF3853

8. R02528, EC 1.1.1.-
   NADPH + H+ + 2-Oxopropanal <=> Acetol + NADP  (cytosol)
   Genes: bdh:GV66_01165 or boa:Bovatus_01214

9. Propane-1,2-diol:NAD+ oxidoreductase, EC 1.1.1.77
   1,2-Propanediol + NAD <=> NADH + H+ + L-Lactaldehyde  (cytosol)
   Genes: bxy:BXY_48200